One subsystem of The Consensus Genome-Scale Metabolic Model of Yeast (hongzhonglu/digital_cell_course), a genome-scale metabolic model of Saccharomyces cerevisiae S288C: 19 reactions and 11 genes.

reaction | equation | compartment | EC | gene rule | PMID
acetyl-CoA ACP transacylase | acetyl-CoA + ACP1 ⇌ acetyl-ACP + coenzyme A | mitochondrion | - | ACP1 [YKL192C] | 15387819
acetyl-Coa carboxylase | acetyl-CoA + ATP + bicarbonate → ADP + H+ + malonyl-CoA + phosphate | mitochondrion | 6.3.4.14, 6.4.1.2 | HFA1 [YMR207C] | 14761959
malonyl-CoA-ACP transacylase | malonyl-CoA + ACP1 ⇌ carboxyacetyl-ACP + coenzyme A | mitochondrion | 2.3.1.39 | ACP1 [YKL192C] and MCT1 [YOR221C] | 15387819
acetyl-CoA carboxylase, reaction | acetyl-CoA + ATP + bicarbonate → ADP + H+ + malonyl-CoA + phosphate | cytoplasm | 6.3.4.14 | BPL1 [YDL141W] and ACC1 [YNR016C] | -
fatty-acyl-CoA synthase (n-C16:0CoA) | acetyl-CoA + 21 H+ + 7 malonyl-CoA + 14 NADPH → 7 carbon dioxide + 7 coenzyme A + 7 H2O + 14 NADP(+) + palmitoyl-CoA | cytoplasm | 2.3.1.86 | FAS1 [YKL182W] and FAS2 [YPL231W] | 22345606
fatty-acyl-CoA synthase (n-C18:0CoA) | acetyl-CoA + 24 H+ + 8 malonyl-CoA + 16 NADPH → 8 carbon dioxide + 8 coenzyme A + 8 H2O + 16 NADP(+) + stearoyl-CoA | cytoplasm | 2.3.1.86 | FAS1 [YKL182W] and FAS2 [YPL231W] | 22345606
fatty-acid--CoA ligase (dodecanoate), ER membrane | coenzyme A + ATP + laurate ⇌ lauroyl-CoA + AMP + diphosphate | endoplasmic reticulum membrane | 6.2.1.3 | FAA1 [YOR317W] | 22345606
fatty-acid--CoA ligase (tetradecanoate), ER membrane | coenzyme A + ATP + myristate ⇌ myristoyl-CoA + AMP + diphosphate | endoplasmic reticulum membrane | 6.2.1.3 | FAA4 [YMR246W] or FAA1 [YOR317W] | 22345606
fatty-acid--CoA ligase (hexadecanoate), ER membrane | coenzyme A + ATP + palmitate ⇌ palmitoyl-CoA + AMP + diphosphate | endoplasmic reticulum membrane | 6.2.1.3 | FAA4 [YMR246W] or FAA1 [YOR317W] | 22345606
fatty-acid--CoA ligase (hexadecenoate), ER membrane | coenzyme A + ATP + palmitoleate ⇌ palmitoleoyl-CoA(4-) + AMP + diphosphate | endoplasmic reticulum membrane | 6.2.1.3 | FAA4 [YMR246W] or FAA1 [YOR317W] | 22345606
fatty-acid--CoA ligase (octadecanoate), ER membrane | coenzyme A + ATP + stearate ⇌ stearoyl-CoA + AMP + diphosphate | endoplasmic reticulum membrane | 6.2.1.3 | FAA4 [YMR246W] or FAA1 [YOR317W] | 22345606
fatty-acid--CoA ligase (octadecenoate), ER membrane | coenzyme A + ATP + oleate ⇌ oleoyl-CoA + AMP + diphosphate | endoplasmic reticulum membrane | 6.2.1.3 | FAA4 [YMR246W] or FAA1 [YOR317W] | 22345606
fatty-acid--CoA ligase (dodecanoate), lipid particle | coenzyme A + ATP + laurate ⇌ diphosphate + AMP + lauroyl-CoA | lipid particle | 6.2.1.3 | FAA1 [YOR317W] | 22345606
fatty-acid--CoA ligase (tetradecanoate), lipid particle | coenzyme A + ATP + myristate ⇌ diphosphate + AMP + myristoyl-CoA | lipid particle | 6.2.1.3 | FAA4 [YMR246W] or FAA1 [YOR317W] | 22345606
fatty-acid--CoA ligase (hexadecanoate), lipid particle | coenzyme A + ATP + palmitate ⇌ diphosphate + AMP + palmitoyl-CoA | lipid particle | 6.2.1.3 | FAA4 [YMR246W] or FAA1 [YOR317W] | 22345606
fatty-acid--CoA ligase (hexadecenoate), lipid particle | coenzyme A + ATP + palmitoleate ⇌ diphosphate + AMP + palmitoleoyl-CoA(4-) | lipid particle | 6.2.1.3 | FAA4 [YMR246W] or FAA1 [YOR317W] | 22345606
fatty-acid--CoA ligase (octadecanoate), lipid particle | coenzyme A + ATP + stearate ⇌ diphosphate + AMP + stearoyl-CoA | lipid particle | 6.2.1.3 | FAA4 [YMR246W] or FAA1 [YOR317W] | 22345606
fatty-acid--CoA ligase (octadecenoate), lipid particle | coenzyme A + ATP + oleate ⇌ diphosphate + AMP + oleoyl-CoA | lipid particle | 6.2.1.3 | FAA4 [YMR246W] or FAA1 [YOR317W] | 22345606
long-chain-fatty-acid---CoA ligase | ATP + coenzyme A + (9Z,12Z)-octadecadienoate → AMP + diphosphate + trans-2,cis-9-octadecadienoyl-CoA | cytoplasm | 6.2.1.3 | FAA1 [YOR317W] or FAA2 [YER015W] or FAA4 [YMR246W] or FAA3 [YIL009W] | -

Genes: ACP1, HFA1, BPL1, ACC1, MCT1, FAS1, FAS2, FAA1, FAA4, FAA2, FAA3

Subsystem: Fatty acid biosynthesis